Gut microbiome atlas model msp_0295: Streptomycin biosynthesis
Organism: Desulfovibrio fairfieldensis (metagenomic species pangenome msp_0295)
7 reactions.
The model file names no subsystems; reactions are grouped by the subsystem or pathway that their identifiers have in BiGG, VMH, KEGG or MetaCyc, so a group may be only a fragment of its pathway.

1. ATP:D-glucose 6-phosphotransferase (rxn00216), EC 2.7.1.1, 2.7.1.2
   ATP + D-Glucose -> ADP + D-glucose-6-phosphate  (cytosol)

2. myo-Inositol:NAD+ 2-oxidoreductase (rxn00879), EC 1.1.1.18
   NADH + H+ + 2-Inosose -> NAD + L-Inositol  (cytosol)

3. 1D-myo-Inositol 3-phosphate phosphahydrolase (rxn00883), EC 3.1.3.25
   H2O + Inositol 3-phosphate -> Phosphate + H+ + L-Inositol  (cytosol)

4. dTTP:alpha-D-glucose-1-phosphate thymidylyltransferase (rxn01675), EC 2.7.7.24, 2.7.7.33
   Glucose-1-phosphate + TTP <-> PPi + dTDPglucose  (cytosol)

5. dTDPglucose 4,6-hydro-lyase (rxn01997), EC 4.2.1.46
   dTDPglucose -> H2O + dTDP-4-oxo-6-deoxy-D-glucose  (cytosol)

6. dTDP-4-dehydro-6-deoxy-D-glucose 3,5-epimerase (rxn02000), EC 5.1.3.13
   dTDP-4-oxo-6-deoxy-D-glucose <-> dTDP-4-oxo-L-rhamnose  (cytosol)

7. dTDP-6-deoxy-L-mannose:NADP+ 4-oxidoreductase (rxn02003), EC 1.1.1.133
   NADPH + H+ + dTDP-4-oxo-L-rhamnose -> NADP + dTDP-rhamnose  (cytosol)